Lipid Metabolism in an organism or community that the file does not name
Subsystem of GCF_964239495.1 (pascalaldo/bigg_models_data), a genome-scale metabolic model of an organism or community that the file does not name. It holds 3 reactions and 3 genes.
The model file names no subsystems; reactions are grouped by the subsystem or pathway that their identifiers have in BiGG, VMH, KEGG or MetaCyc, so a group may be only a fragment of its pathway.

- ATP + (R)-Glycerate -> 3-Phospho-D-glycerate + ADP + H+ in the cytosol. Glycerate kinase, encoded by CLOINNGCF_964239495_10430.
- ATP + Glycerol -> ADP + Glycerol 3-phosphate + H+ in the cytosol. Glycerol kinase (reversible), encoded by CLOINNGCF_964239495_00095.
- H2O + NAD+ <-> AMP + NMN + 2 H+ in the cytosol. NAD diphosphatase, peroxisomal, encoded by CLOINNGCF_964239495_16575.